One subsystem of SRR9220657.asm1 (Gibbons-Lab/2021_microbiome_course_data), a genome-scale metabolic model of an organism or community that the file does not name: 7 reactions and 6 genes.
The model file names no subsystems; reactions are grouped by the subsystem or pathway that their identifiers have in BiGG, VMH, KEGG or MetaCyc, so a group may be only a fragment of its pathway.

1. Adenosylcobinamide-phosphate synthase, EC 6.3.1.10
   Adenosyl-cobyric acid + D-1-Aminopropan-2-ol O-phosphate + ATP → Adenosyl cobinamide phosphate + ADP + H+ + Phosphate  (cytosol)
   Genes: k141_183_385 or k141_74_20
   Rhea 21896, 21897; KEGG R06529; MetaNetX MNXR95439

2. Hydroxymethylpyrimidine kinase (CTP)
   4-Amino-5-hydroxymethyl-2-methylpyrimidine + CTP → 4-Amino-2-methyl-5-phosphomethylpyrimidine + CDP + H+  (cytosol)
   Genes: k141_106_150
   MetaNetX MNXR143165

3. Hydroxymethylpyrimidine kinase (UTP)
   4-Amino-5-hydroxymethyl-2-methylpyrimidine + UTP → 4-Amino-2-methyl-5-phosphomethylpyrimidine + H+ + UDP  (cytosol)
   Genes: k141_106_150
   MetaNetX MNXR143166

4. Hydroxymethylpyrimidine kinase (GTP)
   4-Amino-5-hydroxymethyl-2-methylpyrimidine + GTP → 4-Amino-2-methyl-5-phosphomethylpyrimidine + GDP + H+  (cytosol)
   Genes: k141_106_150
   MetaNetX MNXR143167

5. 5,10-methylenetetrahydrofolate reductase (FADH2), EC 1.7.99.5
   FADH2 + H+ + 5,10-Methylenetetrahydrofolate → 5-Methyltetrahydrofolate + FAD  (cytosol)
   Genes: k141_94_8
   MetaNetX MNXR101753

6. Phosphopantothenate-cysteine ligase, EC 6.3.2.5
   D-4'-Phosphopantothenate + CTP + L-Cysteine → N-((R)-4-Phosphopantothenoyl)-L-cysteine + CDP + H+ + Phosphate  (cytosol)
   Genes: k141_92_18
   MetaNetX MNXR103118

7. Protoporphyrinogen oxidase (anaerobic, menaquinone)
   3 Menaquinone 8 + Protoporphyrinogen IX → 3 Menaquinol 8 + Protoporphyrin  (cytosol)
   Genes: k141_121_1
   Rhea 30575, 30576; MetaNetX MNXR103129

Genes: k141_183_385, k141_74_20, k141_106_150, k141_94_8, k141_92_18, k141_121_1

Subsystem: Vitamins and Cofactor Biosynthesis